One subsystem of Lactobacillus plantarum strain Nizo3892 (Tjmoutinho/Lactobacillus), a genome-scale metabolic model of Lactiplantibacillus plantarum: 3 reactions and 3 genes.
The model file names no subsystems; reactions are grouped by the subsystem or pathway that their identifiers have in BiGG, VMH, KEGG or MetaCyc, so a group may be only a fragment of its pathway.

- H2O + N-Acetyl-beta-alanine ⇌ Acetate + beta-Alanine in the cytosol. N-Acetyl-beta-alanine amidohydrolase (EC 3.5.1.21), encoded by 1590_._225_._peg_._2731.
- beta-Alanyl-CoA ⇌ NH3 + Acrylyl-CoA in the cytosol. beta-alanyl-CoA ammonia-lyase (acryloyl-CoA-forming) (EC 4.3.1.6), encoded by 1590_._225_._peg_._2538.
- L-Aspartate + H+ → CO2 + beta-Alanine in the cytosol. L-aspartate 1-carboxy-lyase (beta-alanine-forming) (EC 4.1.1.11, 4.1.1.15), encoded by 1590_._225_._peg_._2808.

Subsystem: beta-Alanine metabolism